Phospholipid Biosynthesis CL(14:0/15:0cycw5/17:0cycw7/14:0) (SMP0593258)

Organism: Escherichia coli DORA_B_14
Category: Metabolite Pathway / Metabolic

Summary
Phospholipids are membrane components in E. coli. The major phospholipids of E. coli are phosphatidylethanolamine, phosphatidylglycerol, and cardiolipin. All phospholipids contain sn-glycerol-3-phosphate esterified with fatty acids at the sn-1 and sn-2 positions. The reaction starts from a glycerone phosphate (dihydroxyacetone phosphate) produced in glycolysis. The glycerone phosphate is transformed into an sn-glycerol 3-phosphate (glycerol 3 phosphate) by NADPH-driven glycerol-3-phosphate dehydrogenase. sn-Glycerol 3-phosphate is transformed to a 1-acyl-sn-glycerol 3-phosphate (lysophosphatidic acid). This can be achieved by an sn-glycerol-3-phosphate acyltransferase that interacts either with a long-chain acyl-CoA or with an acyl-[acp]. The 1-acyl-sn-glycerol 3-phosphate is transformed into a 1,2-diacyl-sn-glycerol 3-phosphate (phosphatidic acid) through a 1-acylglycerol-3-phosphate O-acyltransferase. This compound is then converted into a CPD-diacylglycerol through a CTP phosphatidate cytididyltransferase. CPD-diacylglycerol can be transformed either into an L-1-phosphatidylserine or an L-1-phosphatidylglycerol-phosphate through a phosphatidylserine synthase or a phosphatidylglycerophosphate synthase, respectively. The L-1-phosphatidylserine transforms into L-1-phosphatidylethanolamine through a phosphatidylserine decarboxylase. On the other hand, L-1-phosphatidylglycerol-phosphate gets transformed into an L-1-phosphatidyl-glycerol through a phosphatidylglycerophosphatase. These 2 products combine to produce a cardiolipin and an ethanolamine. The L-1 phosphatidyl-glycerol can also interact with cardiolipin synthase resulting in a glycerol and a cardiolipin.

Reactions among these elements
1. Dihydroxyacetone phosphate + Hydrogen Ion + NADPH => NADP + Glycerol 3-phosphate; catalyst: glycerol-3-phosphate dehydrogenase (aerobic) (gpsA)
2. acyl-[acp]  + Glycerol 3-phosphate => a holo-[acyl-carrier protein] + LysoPA(14:0/0:0); catalyst: glycerol-3-phosphate acyltransferase (plsB)
3. LysoPA(14:0/0:0) + 9,10-Methylenetetradecanoyl-CoA => Coenzyme A + PA(14:0/15:0cycw5); catalyst: 1-acylglycerol-3-phosphate O-acyltransferase (plsC)
4. PA(14:0/15:0cycw5) + Cytidine triphosphate + Hydrogen Ion => CDP-DG(14:0/15:0cycw5) + Pyrophosphate; catalyst: CDP-diglyceride synthetase (cdsA)
5. CDP-DG(14:0/15:0cycw5) + L-Serine => Cytidine monophosphate + Hydrogen Ion + PS(14:0/15:0cycw5); catalyst: phosphatidylserine synthase (pssA)
6. PS(14:0/15:0cycw5) + Hydrogen Ion => PE(14:0/15:0cycw5) + Carbon dioxide; catalyst: phosphatidylserine decarboxylase (psd)
7. LysoPA(14:0/0:0) + acyl-[acp]  => PA(14:0/15:0cycw5) + a holo-[acyl-carrier protein]; catalyst: 1-acylglycerol-3-phosphate O-acyltransferase (plsC)
8. CDP-DG(17:0cycw7/14:0) + Glycerol 3-phosphate => Cytidine monophosphate + Hydrogen Ion + PGP(17:0cycw7/14:0); catalyst: phosphatidylglycerophosphate synthase (pgsA)
9. 2 PGP(17:0cycw7/14:0) + Water => 2 PG(17:0cycw7/14:0) + Phosphate; catalyst: phosphatidylglycerophosphatase  (pgpB, pgpA)
10. PG(17:0cycw7/14:0) + PE(14:0/15:0cycw5) => Ethanolamine + CL(14:0/15:0cycw5/17:0cycw7/14:0); catalyst: cardiolipin synthase c (clsC)
11. PG(17:0cycw7/14:0) + PG(14:0/15:0cycw5) => Glycerol + CL(14:0/15:0cycw5/17:0cycw7/14:0); catalyst: cardiolipin synthase (clsB, clsA)
12. Tetradecanoyl-CoA  + Glycerol 3-phosphate => Coenzyme A + LysoPA(14:0/0:0); catalyst: Glycerol-3-phosphate acyltransferase, glycerol-3-phosphate acyltransferase (plsB)

Proteins
Glycerol-3-phosphate dehydrogenase [NAD(P)+] (gpsA, P0A6S7); Glycerol-3-phosphate acyltransferase (plsB, P0A7A7); 1-acyl-sn-glycerol-3-phosphate acyltransferase (plsC, P26647); Phosphatidate cytidylyltransferase (cdsA, P0ABG1); CDP-diacylglycerol--serine O-phosphatidyltransferase (pssA, P23830); Phosphatidylserine decarboxylase proenzyme (psd, P0A8K1); CDP-diacylglycerol--glycerol-3-phosphate 3-phosphatidyltransferase (pgsA, P0ABF8); Phosphatidylglycerophosphatase B (pgpB, P0A924); Phosphatidylglycerophosphatase A (pgpA, P18200); Cardiolipin synthase C (clsC, P75919); Cardiolipin synthase (clsA, P0A6H8); Pyruvate dehydrogenase

Genes in the diagram
ybhO, cls

Metabolites
9,10-Methylenetetradecanoyl-CoA; acyl-[acp] ; a holo-[acyl-carrier protein]; CDP-DG(14:0/15:0cycw5); CDP-DG(17:0cycw7/14:0); CL(14:0/15:0cycw5/17:0cycw7/14:0); Cytidine monophosphate; Cytidine triphosphate; Dihydroxyacetone phosphate; Ethanolamine; Glycerol; Glycerol 3-phosphate; L-Serine; LysoPA(14:0/0:0); NADP; NADPH; PA(14:0/15:0cycw5); PE(14:0/15:0cycw5); PG(14:0/15:0cycw5); PG(17:0cycw7/14:0); PGP(17:0cycw7/14:0); PS(14:0/15:0cycw5); Tetradecanoyl-CoA 

References
PMID 8041620, PMID 9278503, PMID 16738553, PMID 10074094, PMID 6251087, PMID 6997313, PMID 1557036, PMID 2995358, PMID 2002065, PMID 9205837, PMID 3042771, PMID 7610040, PMID 3003065, PMID 8195097, PMID 9097040, PMID 2846511, PMID 8940025